Pathway: Methane metabolism - Psychrobacillus sp. INOP01
KEGG pathway psyb00680
Organism: Psychrobacillus sp. INOP01 (Prokaryotes > Bacteria > Bacilli > Psychrobacillus)
The steps and any description are KEGG's general ones. This genome's genes are matched to them by orthology.
Class: Metabolism > Energy metabolism

Serine biosynthesis, glycerate-3P => serine (module M00020, complete in this genome):
Step 1: 3-Phospho-D-glycerate => 3-Phosphonooxypyruvate. 3-Phospho-D-glycerate + NAD+ <=> 3-Phosphonooxypyruvate + NADH + H+ (R01513, EC 1.1.1.95). Catalysed by D-3-phosphoglycerate dehydrogenase / 2-oxoglutarate reductase: serA (KD050_06285).
Step 2: 3-Phosphonooxypyruvate => O-Phospho-L-serine. O-Phospho-L-serine + 2-Oxoglutarate <=> 3-Phosphonooxypyruvate + L-Glutamate (R04173, EC 2.6.1.52). Catalysed by phosphoserine aminotransferase: serC (KD050_00720).
Step 3: O-Phospho-L-serine => L-Serine. O-Phospho-L-serine + H2O <=> L-Serine + Orthophosphate (R00582, EC 3.1.3.3). Catalysed by phosphoserine phosphatase: KD050_06280.

Formaldehyde assimilation, ribulose monophosphate pathway (module M00345, partly present):
Step 1: D-Ribulose 5-phosphate + Formaldehyde => D-arabino-Hex-3-ulose 6-phosphate. Reaction R05338. No gene is listed for this step.
Step 2: D-arabino-Hex-3-ulose 6-phosphate => D-Fructose 6-phosphate. Reaction R05339. No gene is listed for this step.
Step 3: D-Fructose 6-phosphate => D-Fructose 1,6-bisphosphate. ATP + D-Fructose 6-phosphate <=> ADP + D-Fructose 1,6-bisphosphate (R00756, EC 2.7.1.11). Catalysed by 6-phosphofructokinase 1: pfkA (KD050_03330).
Step 4: D-Fructose 1,6-bisphosphate <=> D-Glyceraldehyde 3-phosphate. D-Fructose 1,6-bisphosphate <=> Glycerone phosphate + D-Glyceraldehyde 3-phosphate (R01068, EC 4.1.2.13). Catalysed by fructose-bisphosphate aldolase, class II: KD050_14405.

Further reactions:
* Glycine => L-Serine. 5,10-Methylenetetrahydrofolate + Glycine + H2O <=> Tetrahydrofolate + L-Serine (R00945, EC 2.1.2.1). Catalysed by glycine hydroxymethyltransferase: KD050_14485.
* 2-Phospho-D-glycerate <=> Phosphoenolpyruvate. 2-Phospho-D-glycerate <=> Phosphoenolpyruvate + H2O (R00658, EC 4.2.1.11). Catalysed by enolase 1/2/3: eno (KD050_05065).
* Oxaloacetate => (S)-Malate. (S)-Malate + NAD+ <=> Oxaloacetate + NADH + H+ (R00342, EC 1.1.1.37). Catalysed by malate dehydrogenase: mdh (KD050_03300), mdh (KD050_10190).
* Acetate <=> Acetyl phosphate. ATP + Acetate <=> ADP + Acetyl phosphate (R00315, EC 2.7.2.1). Catalysed by acetate kinase: KD050_03415.
* Acetyl phosphate <=> Acetyl-CoA. Acetyl-CoA + Orthophosphate <=> CoA + Acetyl phosphate (R00230, EC 2.3.1.8). Catalysed by phosphate acetyltransferase: pta (KD050_14210).
* Acetate <=> Acetyl-CoA. ATP + Acetate + CoA <=> AMP + Diphosphate + Acetyl-CoA (R00235, EC 6.2.1.1). Catalysed by acetyl-CoA synthetase: KD050_03450, acsA (KD050_03610).
* (2R)-3-Sulfolactate => 3-Sulfopyruvate. (2R)-3-Sulfolactate + NAD+ <=> 3-Sulfopyruvate + NADH + H+ (R07136, EC 1.1.1.37). Catalysed by malate dehydrogenase: mdh.
* D-Fructose 1,6-bisphosphate => D-Fructose 6-phosphate. D-Fructose 1,6-bisphosphate + H2O <=> D-Fructose 6-phosphate + Orthophosphate (R00762, EC 3.1.3.11). Catalysed by fructose-1,6-bisphosphatase II: glpX (KD050_14420).
* L-Serine => 5,10-Methylenetetrahydromethanopterin. L-Serine + 5,6,7,8-Tetrahydromethanopterin <=> 5,10-Methylenetetrahydromethanopterin + Glycine + H2O (R09099, EC 2.1.2.1). Catalysed by glycine hydroxymethyltransferase: KD050_14485.
* 2-Phospho-D-glycerate <=> 3-Phospho-D-glycerate (R01518, EC 5.4.2.11, 5.4.2.12). Catalysed by 2,3-bisphosphoglycerate-dependent phosphoglycerate mutase: KD050_09310, KD050_12635, KD050_18515, KD050_20565; 2,3-bisphosphoglycerate-independent phosphoglycerate mutase: gpmI (KD050_05070).
* S-(Hydroxymethyl)glutathione => S-Formylglutathione. S-(Hydroxymethyl)glutathione + NAD+ <=> S-Formylglutathione + NADH + H+ (R06983, EC 1.1.1.284). Catalysed by S-(hydroxymethyl)glutathione dehydrogenase / alcohol dehydrogenase: KD050_06115, KD050_20270.

Modules complete in this genome:
* Serine biosynthesis, glycerate-3P => serine (M00020)
